Protein processing in endoplasmic reticulum - Francisella tularensis subsp. holarctica FTT_1
KEGG pathway ftc04141
Organism: Francisella tularensis subsp. holarctica FTT_1 (Prokaryotes > Bacteria > other Gammaproteobacteria > Francisella)
Projected from a reference pathway through KEGG orthologs, so not all of it need apply to this organism.
Class: Genetic Information Processing > Folding, sorting and degradation

The endoplasmic reticulum (ER) is a subcellular organelle where proteins are folded with the help of lumenal chaperones. Newly synthesized peptides enter the ER via the sec61 pore and are glycosylated. Correctly folded proteins are packaged into transport vesicles that shuttle them to the Golgi complex. Misfolded proteins are retained within the ER lumen in complex with molecular chaperones. Proteins that are terminally misfolded bind to BiP and are directed toward degradation through the proteasome in a process called ER-associated degradation (ERAD). Accumulation of misfolded proteins in the ER causes ER stress and activates a signaling pathway called the unfolded protein response (UPR). In certain severe situations, however, the protective mechanisms activated by the UPR are not sufficient to restore normal ER function and cells die by apoptosis.

## Genes
  DA46_447: hsp90 family protein [K04079]
  DA46_755: hsp20/alpha crystallin family protein [K13993]
